Inositol phosphate metabolism in Escherichia coli 2860650
Subsystem of AGORA2 Escherichia coli 2860650, a genome-scale metabolic model of Escherichia coli 2860650, version 2.01. It holds 9 reactions and 8 genes.

- H2O + 1-phosphatidyl-1D-myo-inositol 3,4-bisphosphate(5-) => 1-phosphatidyl-1D-myo-inositol 3-phosphate(3-) + phosphate in the cytosol. 1-Phosphatidyl-1D-Myo-Inositol-3, 4-Bisphosphate 4-Phosphohydrolase (EC 3.1.3.66), encoded by EC2860650_RS25190.
- ATP + 1D-myo-inositol 1,4,5-trisphosphate(6-) => ADP + H+ + 1D-myo-inositol 1,3,4,5-tetrakisphosphate(8-) in the cytosol. Inositol-1, 4, 5-Trisphosphate 3-Kinase, encoded by EC2860650_RS06950 or WP_000570540.1.
- H2O + 1D-myo-inositol 1-phosphate(2-) => myo-inositol + phosphate in the cytosol. Myo-Inositol 1-Phosphatase (EC 3.1.3.25), encoded by EC2860650_RS15565.
- H2O + 1D-myo-Inositol 3,4-bisphosphate => 1D-myo-inositol 3-phosphate(2-) + phosphate in the cytosol. Inositol-3, 4-Bisphosphate 4-Phosphatase (EC 3.1.3.66), encoded by EC2860650_RS25190.
- H2O + 1D-myo-inositol 3-phosphate(2-) => myo-inositol + phosphate in the cytosol. Myo-Inositol 3-Phosphatase (EC 3.1.3.25), encoded by EC2860650_RS15565.
- H2O + 1D-myo-inositol 4-phosphate(2-) => myo-inositol + phosphate in the cytosol. Myo-Inositol 4-Phosphatase (EC 3.1.3.25), encoded by EC2860650_RS15565.
- H2O + myo-inositol hexakisphosphate(12-) <=> myo-inositol 1,3,4,5,6-pentakisphosphate(10-) + phosphate in the cytosol. myo-Inositol-hexakisphosphate 6-phosphohydrolase, encoded by EC2860650_RS26245.
- H2O + 1-phosphatidyl-1D-myo-inositol 3,4,5-trisphosphate(7-) <=> phosphatidylinositol 4,5-bisphosphate + phosphate in the cytosol. Phosphatidylinositol-3,4,5-trisphosphate 3-phosphohydrolase, encoded by WP_001399075.1.
- ATP + 1-phosphatidyl-1D-myo-inositol 4-phosphate(3-) <=> ADP + H+ + phosphatidylinositol 4,5-bisphosphate in the cytosol. ATP:1-phosphatidyl-1D-myo-inositol-4-phosphate 5-phosphotransferase, encoded by WP_000193393.1 or WP_000818618.1.